# Degradation of aromatic compounds - Zygotorulaspora mrakii
KEGG pathway zmk01220
Organism: Zygotorulaspora mrakii (Eukaryotes > Fungi > Ascomycetes > Saccharomycetes)
The steps and any description are KEGG's general ones. This genome's genes are matched to them by orthology.
Only part of this genome's gene assignments is listed here.
Class: Pathway map

Microorganisms are known to be capable of degrading diverse chemical substances including man-made chemicals in the environment that are mostly aromatic compounds. This diagram illustrates combination patterns of reaction modules for biodegradation of aromatic compounds, consisting of three main types of ring dihydroxylation modules, followed by meta- or ortho-cleavage modules, together with an optional preprocessing module for converting methyl group to carboxyl group on the aromatic ring.

Reactions:
- Phenol => 4-Hydroxybenzoate. 4-Hydroxybenzoate <=> Phenol + CO2 (R01238, EC 4.1.1.61). Catalysed by flavin prenyltransferase: HG535_0A09020.
- 6-Hydroxyhexanoic acid => Adipate semialdehyde. 6-Hydroxyhexanoic acid + NADP+ <=> Adipate semialdehyde + NADPH + H+ (R05231, EC 1.1.1.2). Catalysed by alcohol dehydrogenase (NADP+): HG535_0D00190.
- 1-Hydroxymethylnaphthalene => 1-Naphthaldehyde. 1-Hydroxymethylnaphthalene + NAD+ <=> 1-Naphthaldehyde + NADH + H+ (R06917, EC 1.1.1.1). Catalysed by S-(hydroxymethyl)glutathione dehydrogenase / alcohol dehydrogenase: HG535_0E05150; alcohol dehydrogenase, propanol-preferring: HG535_0D03410, HG535_0H03080; alcohol dehydrogenase: HG535_0G03250.
- (2-Naphthyl)methanol => 2-Naphthaldehyde. (2-Naphthyl)methanol + NAD+ <=> 2-Naphthaldehyde + NADH + H+ (R06927, EC 1.1.1.1). Catalysed by S-(hydroxymethyl)glutathione dehydrogenase / alcohol dehydrogenase: HG535_0E05150; alcohol dehydrogenase, propanol-preferring: HG535_0D03410, HG535_0H03080; alcohol dehydrogenase: HG535_0G03250.
